N-glycan degradation in Helicobacter pylori F32
Subsystem of AGORA2 Helicobacter pylori F32, a genome-scale metabolic model of Helicobacter pylori F32, version 2.01. It holds 3 reactions and 3 genes.
Reactions are grouped by the subsystem they have in other AGORA2 strains.

1. CMP-N-acetylneuraminate:alpha-N-acetylneuraminyl-2,3-beta-D-galactoside alpha-2,8-N-acetylneuraminyltransferase
   CMP-N-acetyl-beta-neuraminate(2-) + alpha-N-acetylneuraminosyl-(2->3)-beta-D-galactosyl-(1->4)-beta-D-glucosylceramide(1-) ⇌ CMP + GD3 + H+  (cytoplasm)
   Genes: HPF32_RS02210

2. CMP-N-acetylneuraminate:alpha-N-acetylneuraminyl-2,3-beta-D-galactoside alpha-2,8-N-acetylneuraminyltransferase
   alpha-N-Acetylneuraminyl-2,3-beta-D-galactosyl-R + CMP-N-acetyl-beta-neuraminate(2-) ⇌ alpha-N-Acetylneuraminyl-2,8-alpha-N-acetylneuraminyl-2,3-beta-D- galactosyl-R + CMP + H+  (cytoplasm)
   Genes: HPF32_RS02210

3. UDP-alpha-D-galactose:D-galactosyl-(1->4)-beta-D-glucosyl-R 3-beta-galactosyltransferase
   D-Galactosyl-1,4-beta-D-glucosyl-R + UDP-D-galactose(2-) ⇌ D-Galactosyl-1,3-beta-D-galactosyl-1,4-beta-D-glucosyl-R + H+ + UDP  (cytoplasm)
   Genes: HPF32_RS04265 or WP_001142189.1